One subsystem of 106588.0 (lanl/friendlyNets), a genome-scale metabolic model of Pseudoflavonifractor capillosus: 15 reactions and 30 genes.
The model file names no subsystems; reactions are grouped by the subsystem or pathway that their identifiers have in BiGG, VMH, KEGG or MetaCyc, so a group may be only a fragment of its pathway.

- H2O + 2 ATP + CO2 + NH3 -> Carbamoylphosphate + 2 ADP + Phosphate + 3 H+ in the cytosol. Carbon-dioxide:ammonia ligase (ADP-forming,carbamate-phosphorylating) (EC 6.3.4.16, 6.3.4.16-), encoded by MBM6681900.1 or MBM6682269.1.
- H2O + NAD + L-Alanine <-> NADH + NH3 + Pyruvate + H+ in the cytosol. L-Alanine:NAD+ oxidoreductase (deaminating) (EC 1.4.1.1), encoded by MBM6680339.1 or MBM6679828.1.
- L-Glutamine + H2O + ATP + L-Aspartate -> L-Asparagine + PPi + AMP + L-Glutamate + 2 H+ in the cytosol. L-aspartate:L-glutamine amido-ligase (AMP-forming) (EC 6.3.5.4), encoded by MBM6679624.1.
- L-Glutamine + D-fructose-6-phosphate <-> L-Glutamate + D-Glucosamine phosphate in the cytosol. L-glutamine:D-fructose-6-phosphate isomerase (deaminating) (EC 2.6.1.16), encoded by MBM6679384.1.
- ATP + NH3 + L-Glutamate -> ADP + Phosphate + L-Glutamine + H+ in the cytosol. L-Glutamate:ammonia ligase (ADP-forming) (EC 6.3.1.2), encoded by MBM6679625.1 or MBM6680174.1 or MBM6680173.1.
- H2O + L-Glutamine -> NH3 + L-Glutamate in the cytosol. L-Glutamine amidohydrolase (EC 3.5.1.2, 3.5.1.38, 6.3.5.4), encoded by MBM6679355.1 or MBM6679356.1 or MBM6679804.1 or MBM6681306.1.
- H2O + NADP + L-Glutamate <-> NADPH + NH3 + 2-Oxoglutarate + H+ in the cytosol. L-Glutamate:NADP+ oxidoreductase (deaminating) (EC 1.4.1.3, 1.4.1.4), encoded by MBM6680507.1 or MBM6680957.1 or MBM6680856.1.
- 2-Oxoglutarate + L-Aspartate <-> L-Glutamate + Oxaloacetate in the cytosol. L-Aspartate:2-oxoglutarate aminotransferase (EC 2.6.1.1), encoded by MBM6681197.1 or MBM6682264.1 or MBM6681624.1 or MBM6680372.1 or MBM6681272.1 or MBM6681273.1 or MBM6679867.1 or MBM6680118.1 or MBM6681025.1 or MBM6679867.1.
- NADP + 2 L-Glutamate <-> NADPH + 2-Oxoglutarate + L-Glutamine + H+ in the cytosol. L-Glutamate:NADP+ oxidoreductase (transaminating) (EC 1.4.1.13), encoded by MBM6680957.1 or MBM6680856.1.
- 6-O-phosphonato-beta-D-fructofuranose + L-Glutamine -> L-Glutamate + D-Glucosamine phosphate in the cytosol. L-glutamine:D-fructose-6-phosphate isomerase (deaminating) (EC 2.6.1.16), no gene assigned.
- H2O + L-Asparagine -> NH3 + L-Aspartate in the cytosol. L-Asparagine amidohydrolase (EC 3.5.1.1, 3.5.1.38), encoded by MBM6680466.1.
- ATP + NH3 + L-Aspartate -> PPi + AMP + 2 H+ + L-Asparagine in the cytosol. L-Aspartate:ammonia ligase (AMP-forming) (EC 6.3.1.1, 6.3.5.4), encoded by MBM6681514.1.
- L-Aspartate <-> D-Aspartate in the cytosol. aspartate racemase (EC 5.1.1.13), encoded by MBM6681663.1.
- Citrulline + ATP + L-Aspartate -> PPi + AMP + 2 H+ + L-Argininosuccinate in the cytosol. L-Citrulline:L-aspartate ligase (AMP-forming) (EC 6.3.4.5), encoded by MBM6681408.1.
- L-Argininosuccinate <-> L-Arginine + Fumarate in the cytosol. 2-(Nomega-L-arginino)succinate arginine-lyase (fumarate-forming) (EC 4.3.2.1), encoded by MBM6681407.1.

Subsystem: Alanine, aspartate and glutamate metabolism